L-phenylalanine degradation IV (mammalian, via side chain) in Acutalibacter muris
Subsystem of KB18 (AGStecher/OMM12-Resource), a genome-scale metabolic model of Acutalibacter muris. It holds 5 reactions and 3 genes.

1. L-Tryptophan:2-oxoglutarate aminotransferase, EC 2.6.1.1, 2.6.1.57, 2.6.1.27
   2-Oxoglutarate + L-Tryptophan <=> L-Glutamate + Indolepyruvate  (cytosol)
   Genes: QQR32018_1
   KEGG R00684; MetaNetX MNXR104947

2. L-Phenylalanine:2-oxoglutarate aminotransferase, EC 2.6.1.1, 2.6.1.57, 2.6.1.27
   2-Oxoglutarate + L-Phenylalanine <=> L-Glutamate + Phenylpyruvate  (cytosol)
   Genes: QQR32018_1
   MetaNetX MNXR102631

3. 5-Hydroxy-L-tryptophan:2-oxoglutarate aminotransferase, EC 2.6.1.1, 2.6.1.57, 2.6.1.27
   2-Oxoglutarate + 5-Hydroxy-L-tryptophan <=> L-Glutamate + 5-Hydroxyindolepyruvate  (cytosol)
   Genes: QQR32018_1
   MetaNetX MNXR107675

4. Phenylacetaldehyde:NAD+ oxidoreductase, EC 1.2.1.5
   H2O + NAD + alpha-Tolualdehyde <=> H+ + NADH + PACT  (cytosol)
   Genes: QQR29903_1
   KEGG R02536; MetaNetX MNXR95743

5. Phenylacetate:CoA ligase, EC 6.2.1.30, 6.2.1.21
   ATP + CoA + PACT => 2 H+ + AMP + PPi + Phenylacetyl-CoA  (cytosol)
   Genes: QQR29188_1
   KEGG R02539; MetaNetX MNXR102315

Genes: QQR32018_1, QQR29903_1, QQR29188_1